One subsystem of 370_genome (pavan-kumar-s/community_modelling), a genome-scale metabolic model of an organism or community that the file does not name: 7 reactions and 2 genes.

- 2-Oxoglutarate + L-Aspartate <-> L-Glutamate + Oxaloacetate in the cytosol. L-Aspartate:2-oxoglutarate aminotransferase (EC 2.6.1.1), encoded by NODE_2_529718_528534 or NODE_3_447652_446558. KEGG R00355; MetaNetX MNXR96079.
- 2-Oxoglutarate + L-Phenylalanine <-> L-Glutamate + Phenylpyruvate in the cytosol. L-Phenylalanine:2-oxoglutarate aminotransferase (EC 2.6.1.1, 2.6.1.57, 2.6.1.27), encoded by NODE_2_529718_528534 or NODE_3_447652_446558. MetaNetX MNXR102631.
- 2-Oxoglutarate + L-Tyrosine <-> L-Glutamate + p-hydroxyphenylpyruvate in the cytosol. L-Tyrosine:2-oxoglutarate aminotransferase (EC 2.6.1.1), encoded by NODE_2_529718_528534 or NODE_3_447652_446558. KEGG R00734; MetaNetX MNXR105000.
- 2-Oxoglutarate + L-Cysteine <-> L-Glutamate + Mercaptopyruvate in the cytosol. L-Cysteine:2-oxoglutarate aminotransferase (EC 2.6.1.1), encoded by NODE_2_529718_528534 or NODE_3_447652_446558. KEGG R00895, R00896; MetaNetX MNXR96990.
- 2-Oxoglutarate + L-Cysteate <-> L-Glutamate + 3-Sulfopyruvate in the cytosol. L-Cysteate:2-oxoglutarate aminotransferase (EC 2.6.1.1), encoded by NODE_2_529718_528534 or NODE_3_447652_446558. KEGG R02433; MetaNetX MNXR95161.
- 2-Oxoglutarate + 3-Sulfinoalanine <-> L-Glutamate + 3-Sulfinopyruvate in the cytosol. 3-Sulfino-L-alanine:2-oxoglutarate aminotransferase (EC 2.6.1.1), encoded by NODE_2_529718_528534 or NODE_3_447652_446558. KEGG R02619; MetaNetX MNXR107620.
- 2-Oxoglutarate + (2S,4R)-2-amino-4-hydroxypentanedioate <-> L-Glutamate + (2R)-2-hydroxy-4-oxopentanedioate in the cytosol. L-erythro-4-Hydroxyglutamate:2-oxoglutarate aminotransferase (EC 2.6.1.1), encoded by NODE_2_529718_528534 or NODE_3_447652_446558.

Genes: NODE_2_529718_528534, NODE_3_447652_446558

Subsystem: L-aspartate biosynthesis